A KEGG organism pathway
Organism: Mannheimia haemolytica 89010807N (Prokaryotes > Bacteria > other Gammaproteobacteria > Mannheimia)
Derived from the reference map by orthology, which does not show that the pathway is active here.

## Interactions and regulation (reference wiring, genes placed by orthology)
  Key: -> activation, -| inhibition, => induced expression, =| repressed expression, --- binding, -+- dissociation, ..> indirect effect, -/- lost interaction, ... state change.
  beta-Lactam antibiotics -| WC39_03775 [mrcA]; WC39_00600 [mrdA]; WC39_02570 [ftsI]; the complex of WC39_06525 [acrB] + WC39_06520 [acrA]
  beta-Lactam antibiotics -> WC39_10595 [ampG]; oppB group (oppB, oppD, WC39_11270 [oppA], WC39_03270 [oppC], WC39_03265 [oppF], WC39_09180 [oppF]) (indirect effect)
  oppB group -> WC39_09955 [nagZ] (indirect effect)
  WC39_10595 [ampG] -> WC39_09955 [nagZ] (indirect effect)
  WC39_06515 [acrR] =| WC39_06520 [acrA]; WC39_06525 [acrB]

## Genes
  WC39_10595: hypothetical protein [K08218]
  WC39_09955: beta-hexosaminidase [K01207; EC 3.2.1.52]
  WC39_11270: peptide ABC transporter substrate-binding protein [K15580]
  oppB (WC39_03275): oligopeptide transporter permease [K15581]
  WC39_03270: peptide ABC transporter permease [K15582]
  WC39_03265: microcin ABC transporter ATP-binding protein [K10823, K15583]
  oppD (WC39_09185): oligopeptide transporter ATP-binding component [K15583]
  WC39_09180: peptide ABC transporter ATP-binding protein [K10823]
  WC39_06515: AcrR family transcriptional regulator [K18136]
  WC39_06520: membrane protein [K03585]
  WC39_06525: transporter [K18138]
  WC39_03775: penicillin-binding protein [K05366; EC 2.4.99.28, 3.4.16.4]
  WC39_00600: penicillin-binding protein 2 [K05515; EC 3.4.16.4]
  WC39_02570: cell division protein FtsI [K03587; EC 3.4.16.4]

This pathway is beta-Lactam resistance - Mannheimia haemolytica 89010807N.
KEGG pathway mhaq01501
Class: Human Diseases > Drug resistance: antimicrobial
